Pathway: Fructose and mannose metabolism - Taylorella equigenitalis ATCC 35865
KEGG pathway tea00051
Organism: Taylorella equigenitalis ATCC 35865 (Prokaryotes > Bacteria > Betaproteobacteria > Taylorella)
Derived from the reference map by orthology, which does not show that the pathway is active here.
Class: Metabolism > Carbohydrate metabolism

Reactions:
  D-Mannose 6-phosphate <=> D-Mannose 1-phosphate (R01818, EC 5.4.2.8). Catalysed by phosphomannomutase / phosphoglucomutase: KUI_0345.
  D-Fructose 1,6-bisphosphate => D-Fructose 6-phosphate. D-Fructose 1,6-bisphosphate + H2O <=> D-Fructose 6-phosphate + Orthophosphate (R00762, EC 3.1.3.11). Catalysed by fructose-1,6-bisphosphatase I: fbp (KUI_0536).
  D-Fructose 1,6-bisphosphate <=> D-Glyceraldehyde 3-phosphate. D-Fructose 1,6-bisphosphate <=> Glycerone phosphate + D-Glyceraldehyde 3-phosphate (R01068, EC 4.1.2.13). Catalysed by fructose-bisphosphate aldolase, class II: fba (KUI_1339).
  D-Glyceraldehyde 3-phosphate <=> Glycerone phosphate (R01015, EC 5.3.1.1). Catalysed by triosephosphate isomerase (TIM): tpi (KUI_0438).
  D-Fructose 1-phosphate <=> Glycerone phosphate + D-Glyceraldehyde (R02568, EC 4.1.2.13). Catalysed by fructose-bisphosphate aldolase, class II: fba.
  D-Mannose => D-Mannose 6-phosphate. Protein N(pi)-phospho-L-histidine + D-Mannose <=> Protein histidine + D-Mannose 6-phosphate (R02630, EC 2.7.1.191). Catalysed by mannose PTS system EIIA component: KUI_1095.
